Heme synthesis in Streptococcus agalactiae FSL S3 137
Subsystem of AGORA2 Streptococcus agalactiae FSL S3 137, a genome-scale metabolic model of Streptococcus agalactiae FSL S3 137, version 2.01. It holds 7 reactions and 1 gene.

reaction | equation | compartment | EC | gene rule | PMID
Ferrochelatase, Cytosol | Fe2+ + Protoporphyrin => 2 proton + Protoheme | cytosol | - | - | -
glutamate-1-semialdehyde aminotransferase | L-Glutamate 1-semialdehyde <=> 5-Amino-4-oxopentanoate | cytosol | 5.4.3.8 | - | -
Porphobilinogen Synthase | 2 5-Amino-4-oxopentanoate => 2 Water + proton + Porphobilinogen | cytosol | 4.2.1.24 | - | -
Hydroxymethylbilane Synthase | Water + 4 Porphobilinogen => Hydroxymethylbilane + 4 Ammonium | cytosol | 2.5.1.61, 4.3.1.8 | - | -
Uroporphyrinogen-Iii Synthase | Hydroxymethylbilane => Water + Uroporphyrinogen III | cytosol | 4.2.1.75 | - | -
Uroporphyrinogen Decarboxylase (Uroporphyrinogen Iii) | 4 proton + Uroporphyrinogen III => 4 Carbon dioxide + Coproporphyrinogen III | cytosol | 4.1.1.37 | - | -
Coproporphyrinogen Oxidase (O2 Required) | Coproporphyrinogen III + 2 proton + O2 => 2 Carbon dioxide + 2 Water + Protoporphyrinogen IX | cytosol | 1.3.3.3 | SAG0043_RS116290 | -